Path2Models BMID000000142212: Fatty acid degradation
Organism: Staphylococcus aureus subsp. aureus 11819-97
12 reactions and 7 genes.
The model assigns no subsystems; reactions are grouped by the KEGG pathway of their KEGG reaction, so a group may be only a fragment of its pathway. Arrows are two-way because the pipeline did not curate directions.

1. (S)-3-Hydroxybutanoyl-CoA:NAD+ oxidoreductase, EC 1.1.1.157, 1.1.1.211, 1.1.1.35
   H(+) + NADH(2-) + acetoacetyl-CoA(4-) <-> (S)-3-hydroxybutanoyl-CoA(4-) + NAD(+)  (intracellular)
   Genes: MS7_0218

2. (S)-hydroxyhexanoyl-CoA:NAD+ oxidoreductase, EC 1.1.1.211, 1.1.1.35
   H(+) + NADH(2-) + 3-oxohexanoyl-CoA <-> (S)-3-hydroxyhexanoyl-CoA + NAD(+)  (intracellular)
   Genes: MS7_0218

3. (S)-hydroxyoctanoyl-CoA:NAD+ oxidoreductase, EC 1.1.1.211, 1.1.1.35
   H(+) + NADH(2-) + 3-oxooctanoyl-CoA <-> (S)-3-hydroxyoctanoyl-CoA + NAD(+)  (intracellular)
   Genes: MS7_0218

4. (S)-hydroxydecanoyl-CoA:NAD+ oxidoreductase, EC 1.1.1.211, 1.1.1.35
   H(+) + NADH(2-) + 3-oxodecanoyl-CoA <-> (S)-3-hydroxydecanoyl-CoA + NAD(+)  (intracellular)
   Genes: MS7_0218

5. (S)-3-hydroxydodecanoyl-CoA:NAD+ oxidoreductase, EC 1.1.1.211, 1.1.1.35
   H(+) + NADH(2-) + 3-oxolauroyl-CoA <-> (S)-3-hydroxylauroyl-CoA + NAD(+)  (intracellular)
   Genes: MS7_0218

6. primary_alcohol:NAD+ oxidoreductase, EC 1.1.1.1, 1.1.1.71
   H(+) + NADH(2-) + aldehyde <-> NAD(+) + a primary alcohol  (intracellular)
   Genes: MS7_0142 or MS7_0658

7. (S)-3-Hydroxytetradecanoyl-CoA:NAD+ oxidoreductase, EC 1.1.1.211, 1.1.1.35
   H(+) + NADH(2-) + 3-oxotetradecanoyl-CoA <-> (S)-3-hydroxytetradecanoyl-CoA + NAD(+)  (intracellular)
   Genes: MS7_0218

8. (S)-3-Hydroxyhexadecanoyl-CoA:NAD+ oxidoreductase, EC 1.1.1.211, 1.1.1.35
   H(+) + NADH(2-) + 3-oxopalmitoyl-CoA(4-) <-> NAD(+) + (S)-3-hydroxypalmitoyl-CoA  (intracellular)
   Genes: MS7_0218

9. butanoyl-CoA:acetyl-CoA C-butanoyltransferase, EC 2.3.1.155, 2.3.1.16, 2.3.1.9
   CoA + 3-oxohexanoyl-CoA <-> acetyl-CoA(4-) + butanoyl-CoA  (intracellular)
   Genes: MS7_0344 or MS7_0565

10. Acetyl-CoA:acetyl-CoA C-acetyltransferase, EC 2.3.1.16, 2.3.1.9
   CoA + acetoacetyl-CoA(4-) <-> 2 acetyl-CoA(4-)  (intracellular)
   Genes: MS7_0344 or MS7_0565

11. Glutaryl-CoA:(acceptor) 2,3-oxidoreductase (decarboxylating), EC 1.3.8.6, 1.3.99.7
   H(+) + CO(2) + crotonoyl-CoA(4-) + FADH2 <-> 2 H(+) + glutaryl-CoA(5-) + FAD  (intracellular)
   Genes: MS7_0219

12. Palmitate:CoA ligase (AMP-forming), EC 6.2.1.12, 6.2.1.3
   diphosphate(3-) + AMP + palmitoyl-CoA <-> palmitate + CoA + ATP  (intracellular)
   Genes: MS7_0220

Genes: MS7_0218, MS7_0344, MS7_0565, MS7_0142, MS7_0658, MS7_0219, MS7_0220